Organism: Saccharomyces cerevisiae S288C
Source: YMDB

Reactions of these enzymes among the pathway's metabolites:
1. PA(14:1(9Z)/16:1(11Z)) + Hydrogen Ion + Cytidine triphosphate => Pyrophosphate + CDP-DG(14:1(9Z)/16:1(11Z)); enzyme: Phosphatidate cytidylyltransferase (CDS1), Phosphatidate cytidylyltransferase, mitochondrial (TAM41)
2. CDP-DG(14:1(9Z)/16:1(11Z)) + Glycerol 3-phosphate => PGP(14:1(9Z)/16:1(11Z)) + Hydrogen Ion + Cytidine monophosphate; enzyme: CDP-diacylglycerol--glycerol-3-phosphate 3-phosphatidyltransferase (PGS1)
3. PGP(14:1(9Z)/16:1(11Z)) + Water => Phosphate + PG(14:1(9Z)/16:1(11Z)); enzyme: Phosphatidylglycerophosphatase GEP4, mitochondrial (GEP4)
4. PG(14:1(9Z)/16:1(11Z)) + CDP-DG(16:1(11Z)/22:0) => Cytidine monophosphate + Hydrogen Ion + CL(14:1(9Z)/16:1(11Z)/16:1(11Z)/22:0); enzyme: Cardiolipin synthase (CRD1)
5. CL(14:1(9Z)/16:1(11Z)/16:1(11Z)/22:0) => 1-MLCL(0:0/16:0/16:0/16:0); enzyme: Cld1p (N1P9W4)
6. 2-MLCL(16:0/16:0/16:0/0:0) => CL(14:1(9Z)/16:1(11Z)/16:1(11Z)/22:0); enzyme: Taz1p (N1NWI7)

Proteins:
Probable 1-acyl-sn-glycerol-3-phosphate acyltransferase (SLC1, YDL052C, P33333); Glycerol-3-phosphate O-acyltransferase 1 (GPT1, YBL011W, P32784); Glycerol-3-phosphate O-acyltransferase 2 (GPT2, YKR067W, P36148); Lysophospholipid acyltransferase (ALE1, YOR175C, Q08548); CDP-diacylglycerol--glycerol-3-phosphate 3-phosphatidyltransferase (PGS1, YCL004W, P25578); Phosphatidate cytidylyltransferase (CDS1, YBR029C, P38221); Cardiolipin synthase (CRD1, YDL142C, Q07560); Lipase 5 (TGL5, YOR081C, Q12043); Lipase 4 (TGL4, YKR089C, P36165); Phosphatidylglycerophosphatase GEP4, mitochondrial (GEP4, YHR100C, P38812); Taz1p (N1NWI7); Cld1p (N1P9W4); Mitochondrial distribution and morphology protein 35 (MDM35, YKL053C-A, O60200); Mitochondrial distribution and morphology protein 10 (MDM10, YAL010C, P18409); Maintenance of mitochondrial morphology protein 1 (MMM1, YLL006W, P41800); Mitochondrial distribution and morphology protein 34 (MDM34, YGL219C, P53083); Phosphatidate cytidylyltransferase, mitochondrial (TAM41, YGR046W, P53230); Protein UPS1, mitochondrial (UPS1, YLR193C, Q05776); Lysophosphatidic acid:oleoyl-CoA acyltransferase 1 (LOA1, YPR139C, Q06508); Mitochondrial distribution and morphology protein 12 (MDM12, YOL009C, Q92328)

Metabolites:
Coenzyme A; Glycerol 3-phosphate; Pyrophosphate; LPA(16:0/0:0); Cytidine triphosphate; Palmityl-CoA; Dihydroxyacetone phosphate; Cytidine monophosphate; NADPH; NADP; hexadec-2-enoyl-CoA; palmitoyl-CoA; hydron; water; phosphate; PA(16:0/16:1(9Z)); CL(14:1(9Z)/16:1(11Z)/16:1(11Z)/22:0); 1-MLCL(0:0/16:0/16:0/16:0); 2-MLCL(16:0/16:0/16:0/0:0); CDP-DG(14:1(9Z)/16:1(11Z)); CDP-DG(16:1(11Z)/22:0); PA(14:1(9Z)/16:1(11Z)); PGP(14:1(9Z)/16:1(11Z)); PG(14:1(9Z)/16:1(11Z)); Glycerone phosphate

Pathway: Cardiolipin Biosynthesis CL(14:1(9Z)/16:1(11Z)/16:1(11Z)/22:0) (PW011103)